One subsystem of model_WT_Acetone_iML1515 (anicetdji/metabolic-modelling), a genome-scale metabolic model of Escherichia coli str. K-12 substr. MG1655: 138 reactions and 58 genes.
The model file names no subsystems; reactions are grouped by the subsystem or pathway that their identifiers have in BiGG, VMH, KEGG or MetaCyc, so a group may be only a fragment of its pathway.

- Acetoacetyl-ACP + H+ + NADPH ⇌ (3R)-3-Hydroxyacyl-[acyl-carrier protein] + NADP+ in the cytosol. 3-oxoacyl-[acyl-carrier-protein] reductase (n-C4:0) (EC 1.1.1.100), encoded by fabG [b1093].
- (3R)-3-Hydroxyacyl-[acyl-carrier protein] → But-2-enoyl-[acyl-carrier protein] + H2O in the cytosol. 3-hydroxyacyl-[acyl-carrier-protein] dehydratase (n-C4:0) (EC 4.2.1.58), encoded by fabA [b0954] or fabZ [b0180].
- But-2-enoyl-[acyl-carrier protein] + H+ + NADH → Butyryl-ACP (n-C4:0ACP) + NAD+ in the cytosol. Enoyl-[acyl-carrier-protein] reductase (NADH) (n-C4:0) (EC 2.3.1.-), encoded by fabI [b1288].
- Butyryl-ACP (n-C4:0ACP) + H+ + Malonyl-[acyl-carrier protein] → 3-Oxohexanoyl-[acyl-carrier protein] + Acyl carrier protein + CO2 in the cytosol. 3-oxoacyl-[acyl-carrier-protein] synthase (n-C6:0) (EC 2.3.1.86), encoded by fabF [b1095] or fabB [b2323].
- 3-Oxohexanoyl-[acyl-carrier protein] + H+ + NADPH ⇌ (R)-3-Hydroxyhexanoyl-[acyl-carrier protein] + NADP+ in the cytosol. 3-oxoacyl-[acyl-carrier-protein] reductase (n-C6:0) (EC 1.1.1.100, 2.3.1.-, 2.3.1.85), encoded by fabG [b1093].
- (R)-3-Hydroxyhexanoyl-[acyl-carrier protein] → H2O + Trans-Hex-2-enoyl-[acyl-carrier protein] in the cytosol. 3-hydroxyacyl-[acyl-carrier-protein] dehydratase (n-C6:0) (EC 2.3.1.-, 2.3.1.85, 2.3.1.86), encoded by fabA [b0954] or fabZ [b0180].
- H+ + NADH + Trans-Hex-2-enoyl-[acyl-carrier protein] → Hexanoyl-ACP (n-C6:0ACP) + NAD+ in the cytosol. Enoyl-[acyl-carrier-protein] reductase (NADH) (n-C6:0) (EC 2.3.1.-), encoded by fabI [b1288].
- H+ + Hexanoyl-ACP (n-C6:0ACP) + Malonyl-[acyl-carrier protein] → 3-Oxooctanoyl-[acyl-carrier protein] + Acyl carrier protein + CO2 in the cytosol. 3-oxoacyl-[acyl-carrier-protein] synthase (n-C8:0) (EC 2.3.1.86), encoded by fabB [b2323] or fabF [b1095].
- 3-Oxooctanoyl-[acyl-carrier protein] + H+ + NADPH ⇌ (R)-3-Hydroxyoctanoyl-[acyl-carrier protein] + NADP+ in the cytosol. 3-oxoacyl-[acyl-carrier-protein] reductase (n-C8:0) (EC 1.1.1.100, 2.3.1.-, 2.3.1.85), encoded by fabG [b1093].
- (R)-3-Hydroxyoctanoyl-[acyl-carrier protein] → H2O + Trans-Oct-2-enoyl-[acyl-carrier protein] in the cytosol. 3-hydroxyacyl-[acyl-carrier-protein] dehydratase (n-C8:0) (EC 2.3.1.-, 2.3.1.85, 2.3.1.86), encoded by fabA [b0954] or fabZ [b0180].
- H+ + NADH + Trans-Oct-2-enoyl-[acyl-carrier protein] → NAD+ + Octanoyl-ACP (n-C8:0ACP) in the cytosol. Enoyl-[acyl-carrier-protein] reductase (NADH) (n-C8:0) (EC 2.3.1.-), encoded by fabI [b1288].
- H+ + Malonyl-[acyl-carrier protein] + Octanoyl-ACP (n-C8:0ACP) → 3-Oxodecanoyl-[acyl-carrier protein] + Acyl carrier protein + CO2 in the cytosol. 3-oxoacyl-[acyl-carrier-protein] synthase (n-C10:0) (EC 2.3.1.86), encoded by fabB [b2323] or fabF [b1095].
- 3-Oxodecanoyl-[acyl-carrier protein] + H+ + NADPH ⇌ (R)-3-Hydroxydecanoyl-[acyl-carrier protein] + NADP+ in the cytosol. 3-oxoacyl-[acyl-carrier-protein] reductase (n-C10:0) (EC 1.1.1.100, 2.3.1.-, 2.3.1.85), encoded by fabG [b1093].
- (R)-3-Hydroxydecanoyl-[acyl-carrier protein] → H2O + Trans-Dec-2-enoyl-[acyl-carrier protein] in the cytosol. 3-hydroxyacyl-[acyl-carrier-protein] dehydratase (n-C10:0) (EC 2.3.1.-, 2.3.1.85, 2.3.1.86), encoded by fabA [b0954] or fabZ [b0180].
- H+ + NADH + Trans-Dec-2-enoyl-[acyl-carrier protein] → Decanoyl-ACP (n-C10:0ACP) + NAD+ in the cytosol. Enoyl-[acyl-carrier-protein] reductase (NADH) (n-C10:0) (EC 2.3.1.-), encoded by fabI [b1288].
- Decanoyl-ACP (n-C10:0ACP) + H+ + Malonyl-[acyl-carrier protein] → 3-Oxododecanoyl-[acyl-carrier protein] + Acyl carrier protein + CO2 in the cytosol. 3-oxoacyl-[acyl-carrier-protein] synthase (n-C12:0) (EC 2.3.1.86), encoded by fabF [b1095] or fabB [b2323].
- 3-Oxododecanoyl-[acyl-carrier protein] + H+ + NADPH ⇌ (R)-3-Hydroxydodecanoyl-[acyl-carrier protein] + NADP+ in the cytosol. 3-oxoacyl-[acyl-carrier-protein] reductase (n-C12:0) (EC 1.1.1.100, 2.3.1.-, 2.3.1.85), encoded by fabG [b1093].
- (R)-3-Hydroxydodecanoyl-[acyl-carrier protein] → H2O + Trans-Dodec-2-enoyl-[acyl-carrier protein] in the cytosol. 3-hydroxyacyl-[acyl-carrier-protein] dehydratase (n-C12:0) (EC 2.3.1.-, 2.3.1.85, 2.3.1.86), encoded by fabZ [b0180] or fabA [b0954].
- H+ + NADH + Trans-Dodec-2-enoyl-[acyl-carrier protein] → Dodecanoyl-ACP (n-C12:0ACP) + NAD+ in the cytosol. Enoyl-[acyl-carrier-protein] reductase (NADH) (n-C12:0) (EC 2.3.1.-), encoded by fabI [b1288].
- Dodecanoyl-ACP (n-C12:0ACP) + H+ + Malonyl-[acyl-carrier protein] → 3-Oxotetradecanoyl-[acyl-carrier protein] + Acyl carrier protein + CO2 in the cytosol. 3-oxoacyl-[acyl-carrier-protein] synthase (n-C14:0) (EC 2.3.1.86), encoded by fabB [b2323] or fabF [b1095].
- 3-Oxotetradecanoyl-[acyl-carrier protein] + H+ + NADPH ⇌ (R)-3-Hydroxytetradecanoyl-[acyl-carrier protein] + NADP+ in the cytosol. 3-oxoacyl-[acyl-carrier-protein] reductase (n-C14:0) (EC 1.1.1.100, 2.3.1.-, 2.3.1.85), encoded by fabG [b1093].
- (R)-3-Hydroxytetradecanoyl-[acyl-carrier protein] → H2O + Trans-Tetradec-2-enoyl-[acyl-carrier protein] in the cytosol. 3-hydroxyacyl-[acyl-carrier-protein] dehydratase (n-C14:0) (EC 2.3.1.-, 2.3.1.85, 2.3.1.86), encoded by fabA [b0954] or fabZ [b0180].
- H+ + NADH + Trans-Tetradec-2-enoyl-[acyl-carrier protein] → Myristoyl-ACP (n-C14:0ACP) + NAD+ in the cytosol. Enoyl-[acyl-carrier-protein] reductase (NADH) (n-C14:0) (EC 2.3.1.-), encoded by fabI [b1288].
- H+ + Malonyl-[acyl-carrier protein] + Myristoyl-ACP (n-C14:0ACP) → 3-Oxohexadecanoyl-[acyl-carrier protein] + Acyl carrier protein + CO2 in the cytosol. 3-oxoacyl-[acyl-carrier-protein] synthase (n-C16:0) (EC 2.3.1.86), encoded by fabB [b2323] or fabF [b1095].
- 3-Oxohexadecanoyl-[acyl-carrier protein] + H+ + NADPH ⇌ R-3-hydroxypalmitoyl-[acyl-carrier protein] + NADP+ in the cytosol. 3-oxoacyl-[acyl-carrier-protein] reductase (n-C16:0) (EC 1.1.1.100, 2.3.1.-, 2.3.1.85), encoded by fabG [b1093].
- R-3-hydroxypalmitoyl-[acyl-carrier protein] → H2O + Trans-Hexadec-2-enoyl-[acyl-carrier protein] in the cytosol. 3-hydroxyacyl-[acyl-carrier-protein] dehydratase (n-C16:0) (EC 2.3.1.-, 2.3.1.85, 2.3.1.86), encoded by fabA [b0954] or fabZ [b0180].
- H+ + NADH + Trans-Hexadec-2-enoyl-[acyl-carrier protein] → NAD+ + Palmitoyl-ACP (n-C16:0ACP) in the cytosol. Enoyl-[acyl-carrier-protein] reductase (NADH) (n-C16:0) (EC 1.3.1.9), encoded by fabI [b1288].
- H+ + Malonyl-[acyl-carrier protein] + Palmitoyl-ACP (n-C16:0ACP) → 3-Oxooctadecanoyl-[acyl-carrier protein] + Acyl carrier protein + CO2 in the cytosol. 3-oxoacyl-[acyl-carrier-protein] synthase (n-C18:0) (EC 2.3.1.41), encoded by fabF [b1095] or fabB [b2323].
- 3-Oxooctadecanoyl-[acyl-carrier protein] + H+ + NADPH ⇌ (R)-3-Hydroxyoctadecanoyl-[acyl-carrier protein] + NADP+ in the cytosol. 3-oxoacyl-[acyl-carrier-protein] reductase (n-C18:0) (EC 1.1.1.100), encoded by fabG [b1093].
- (R)-3-Hydroxyoctadecanoyl-[acyl-carrier protein] → H2O + Trans-octadec-2-enoyl-[acyl-carrier protein] in the cytosol. 3-hydroxyacyl-[acyl-carrier-protein] dehydratase (n-C18:0) (EC 2.3.1.-, 4.2.1.-, 4.2.1.61), encoded by fabA [b0954] or fabZ [b0180].
- H+ + NADH + Trans-octadec-2-enoyl-[acyl-carrier protein] → NAD+ + Octadecanoyl-ACP (n-C18:0ACP) in the cytosol. Enoyl-[acyl-carrier-protein] reductase (NADH) (n-C18:0) (EC 1.3.1.9), encoded by fabI [b1288].
- H+ + NADPH + Trans-octadec-2-enoyl-[acyl-carrier protein] → NADP+ + Octadecanoyl-ACP (n-C18:0ACP) in the cytosol. Enoyl-[acyl-carrier-protein] reductase (NADPH) (n-C18:0) (EC 1.3.1.10), encoded by fabI [b1288].
- Acyl carrier protein + ATP + Tetradecanoate (n-C14:0) → AMP + Myristoyl-ACP (n-C14:0ACP) + Diphosphate in the cytosol. Acyl-[acyl-carrier-protein] synthetase (n-C14:0) (EC 6.2.1.20), encoded by acpP [b1094] and aas [b2836].
- H2O + Myristoyl-ACP (n-C14:0ACP) → Acyl carrier protein + H+ + Tetradecanoate (n-C14:0) in the cytosol. Fatty-acyl-ACP hydrolase (EC 3.1.2.14), encoded by acpH [b0404].
- Acyl carrier protein + ATP + Tetradecenoate (n-C14:1) → AMP + Diphosphate + Cis-tetradec-7-enoyl-[acyl-carrier protein] (n-C14:1) in the cytosol. Acyl-[acyl-carrier-protein] synthetase  (n-C14:1) (EC 6.2.1.20), encoded by acpP [b1094] and aas [b2836].
- H+ + Malonyl-[acyl-carrier protein] + Cis-tetradec-7-enoyl-[acyl-carrier protein] (n-C14:1) → 3-oxo-cis-palm-9-eoyl-[acyl-carrier protein] + Acyl carrier protein + CO2 in the cytosol. 3-oxoacyl-[acyl-carrier-protein] synthase (n-C16:1) (EC 2.3.1.41), encoded by fabB [b2323].
- 3-oxo-cis-palm-9-eoyl-[acyl-carrier protein] + H+ + NADPH → (R)-3-hydroxy-cis-palm-9-eoyl-[acyl-carrier protein] + NADP+ in the cytosol. 3-oxoacyl-[acyl-carrier-protein] reductase (n-C16:1) (EC 1.1.1.100), encoded by fabG [b1093].
- (R)-3-hydroxy-cis-palm-9-eoyl-[acyl-carrier protein] → H2O + Trans-3-cis-9-palmitoleoyl-[acyl-carrier protein] in the cytosol. 3-hydroxyacyl-[acyl-carrier-protein] dehydratase (n-C16:1) (EC 4.2.1.61), encoded by fabA [b0954] or fabZ [b0180].
- H+ + NADH + Trans-3-cis-9-palmitoleoyl-[acyl-carrier protein] → Cis-hexadec-9-enoyl-[acyl-carrier protein] (n-C16:1) + NAD+ in the cytosol. Enoyl-[acyl-carrier-protein] reductase (NADH) (n-C16:1) (EC 1.3.1.9), encoded by fabI [b1288].
- H+ + Cis-hexadec-9-enoyl-[acyl-carrier protein] (n-C16:1) + Malonyl-[acyl-carrier protein] → 3-oxo-cis-vacc-11-enoyl-[acyl-carrier protein] + Acyl carrier protein + CO2 in the cytosol. 3-oxoacyl-[acyl-carrier-protein] synthase (n-C18:1) (EC 2.3.1.179), encoded by fabF [b1095].
- 3-oxo-cis-vacc-11-enoyl-[acyl-carrier protein] + H+ + NADPH → (R)-3-hydroxy-cis-vacc-11-enoyl-[acyl-carrier protein] + NADP+ in the cytosol. 3-oxoacyl-[acyl-carrier-protein] reductase (n-C18:1) (EC 1.1.1.100), encoded by fabG [b1093].
- (R)-3-hydroxy-cis-vacc-11-enoyl-[acyl-carrier protein] → H2O + Trans-3-cis-11-vacceoyl-[acyl-carrier protein] in the cytosol. 3-hydroxyacyl-[acyl-carrier-protein] dehydratase (n-C18:1) (EC 4.2.1.61), encoded by fabA [b0954] or fabZ [b0180].
- H+ + NADH + Trans-3-cis-11-vacceoyl-[acyl-carrier protein] → NAD+ + Cis-octadec-11-enoyl-[acyl-carrier protein] (n-C18:1) in the cytosol. Enoyl-[acyl-carrier-protein] reductase (NADH) (n-C18:1) (EC 1.3.1.9), encoded by fabI [b1288].
- H+ + NADPH + Trans-3-cis-11-vacceoyl-[acyl-carrier protein] → NADP+ + Cis-octadec-11-enoyl-[acyl-carrier protein] (n-C18:1) in the cytosol. Enoyl-[acyl-carrier-protein] reductase (NADPH) (n-C18:1) (EC 1.3.1.10), encoded by fabI [b1288].
- Acyl carrier protein + ATP + Hexadecanoate (n-C16:0) → AMP + Palmitoyl-ACP (n-C16:0ACP) + Diphosphate in the cytosol. Acyl-[acyl-carrier-protein] synthetase  (n-C16:0) (EC 6.2.1.20), encoded by acpP [b1094] and aas [b2836].
- H2O + Palmitoyl-ACP (n-C16:0ACP) → Acyl carrier protein + H+ + Hexadecanoate (n-C16:0) in the cytosol. Fatty-acyl-ACP hydrolase (EC 3.1.2.14), encoded by acpH [b0404].
- Acyl carrier protein + ATP + Hexadecenoate (n-C16:1) → AMP + Cis-hexadec-9-enoyl-[acyl-carrier protein] (n-C16:1) + Diphosphate in the cytosol. Acyl-[acyl-carrier-protein] synthetase  (n-C16:1), encoded by aas [b2836] and acpP [b1094].
- H2O + Cis-hexadec-9-enoyl-[acyl-carrier protein] (n-C16:1) → Acyl carrier protein + H+ + Hexadecenoate (n-C16:1) in the cytosol. Fatty-acyl-ACP hydrolase (EC 3.1.2.14), encoded by acpH [b0404].
- Acyl carrier protein + ATP + Octadecenoate (n-C18:1) → AMP + Cis-octadec-11-enoyl-[acyl-carrier protein] (n-C18:1) + Diphosphate in the cytosol. Acyl-[acyl-carrier-protein] synthetase  (n-C18:1), encoded by acpP [b1094] and aas [b2836].
- Acyl carrier protein + ATP + Octadecanoate (n-C18:0) → AMP + Octadecanoyl-ACP (n-C18:0ACP) + Diphosphate in the cytosol. Acyl-[acyl-carrier-protein] synthetase  (n-C18:0) (EC 6.2.1.20), encoded by acpP [b1094] and aas [b2836].
- Acyl carrier protein + ATP + Dodecanoate (n-C12:0) → AMP + Dodecanoyl-ACP (n-C12:0ACP) + Diphosphate in the cytosol. Acyl-[acyl-carrier-protein] synthetase  (n-C12:0) (EC 6.2.1.), encoded by acpP [b1094] and aas [b2836].
- Dodecanoyl-ACP (n-C12:0ACP) + H2O → Acyl carrier protein + Dodecanoate (n-C12:0) + H+ in the cytosol. Fatty-acyl-ACP hydrolase (EC 3.1.2.21), encoded by acpH [b0404].
- Acyl carrier protein + ATP + Decanoate (n-C10:0) → AMP + Decanoyl-ACP (n-C10:0ACP) + Diphosphate in the cytosol. Acyl-[acyl-carrier-protein] synthetase  (n-C10:0) (EC 6.2.1.20), encoded by acpP [b1094] and aas [b2836].
- Decanoyl-ACP (n-C10:0ACP) + H2O → Acyl carrier protein + Decanoate (n-C10:0) + H+ in the cytosol. Fatty-acyl-ACP hydrolase (EC 3.1.2.21), encoded by acpH [b0404].
- Acyl carrier protein + ATP + Octanoate (n-C8:0) → AMP + Octanoyl-ACP (n-C8:0ACP) + Diphosphate in the cytosol. Acyl-[acyl-carrier-protein] synthetase  (n-C8:0) (EC 6.2.1.), encoded by acpP [b1094] and aas [b2836].
- H2O + Octanoyl-ACP (n-C8:0ACP) → Acyl carrier protein + H+ + Octanoate (n-C8:0) in the cytosol. Fatty-acyl-ACP hydrolase (EC 3.1.2.21), encoded by acpH [b0404].
- H+ + NADPH + Trans-3-cis-9-palmitoleoyl-[acyl-carrier protein] → Cis-hexadec-9-enoyl-[acyl-carrier protein] (n-C16:1) + NADP+ in the cytosol. Enoyl-[acyl-carrier-protein] reductase (NADPH) (n-C16:1) (EC 1.3.1.10), encoded by fabI [b1288].
- H2O + Cis-tetradec-7-enoyl-[acyl-carrier protein] (n-C14:1) → Acyl carrier protein + H+ + Tetradecenoate (n-C14:1) in the cytosol. Fatty-acyl-ACP hydrolase (EC 3.1.2.14), encoded by acpH [b0404].
- H+ + NADPH + Trans-Hexadec-2-enoyl-[acyl-carrier protein] → NADP+ + Palmitoyl-ACP (n-C16:0ACP) in the cytosol. Enoyl-[acyl-carrier-protein] reductase (NADPH) (n-C16:0) (EC 1.3.1.10), encoded by fabI [b1288].
- H+ + NADPH + Trans-Tetradec-2-enoyl-[acyl-carrier protein] → Myristoyl-ACP (n-C14:0ACP) + NADP+ in the cytosol. Enoyl-[acyl-carrier-protein] reductase (NADPH) (n-C14:0) (EC 2.3.1.86), encoded by fabI [b1288].
- H+ + NADPH + Trans-Dodec-2-enoyl-[acyl-carrier protein] → Dodecanoyl-ACP (n-C12:0ACP) + NADP+ in the cytosol. Enoyl-[acyl-carrier-protein] reductase (NADPH) (n-C12:0) (EC 2.3.1.86), encoded by fabI [b1288].
- H+ + NADPH + Trans-Dec-2-enoyl-[acyl-carrier protein] → Decanoyl-ACP (n-C10:0ACP) + NADP+ in the cytosol. Enoyl-[acyl-carrier-protein] reductase (NADPH) (n-C10:0) (EC 2.3.1.86), encoded by fabI [b1288].
- Trans-Dec-2-enoyl-[acyl-carrier protein] ⇌ Cis-dec-3-enoyl-[acyl-carrier protein] (n-C10:1) in the cytosol. Trans-2-decenoyl-ACP isomerase, encoded by fabA [b0954].
- Cis-dec-3-enoyl-[acyl-carrier protein] (n-C10:1) + H+ + Malonyl-[acyl-carrier protein] → 3-oxo-cis-dodec-5-enoyl-[acyl-carrier protein] + Acyl carrier protein + CO2 in the cytosol. 3-oxoacyl-[acyl-carrier-protein] synthase (n-C12:1) (EC 2.3.1.41), encoded by fabB [b2323].
- 3-oxo-cis-dodec-5-enoyl-[acyl-carrier protein] + H+ + NADPH → (R)-3-hydroxy-cis-dodec-5-enoyl-[acyl-carrier protein] + NADP+ in the cytosol. 3-oxoacyl-[acyl-carrier-protein] reductase (n-C12:1) (EC 1.1.1.100), encoded by fabG [b1093].
- (R)-3-hydroxy-cis-dodec-5-enoyl-[acyl-carrier protein] → H2O + Trans-3-cis-5-dodecenoyl-[acyl-carrier protein] in the cytosol. 3-hydroxyacyl-[acyl-carrier-protein] dehydratase (n-C12:1) (EC 4.2.1.61), encoded by fabA [b0954] or fabZ [b0180].
- H+ + NADH + Trans-3-cis-5-dodecenoyl-[acyl-carrier protein] → Cis-dodec-5-enoyl-[acyl-carrier protein] (n-C12:1) + NAD+ in the cytosol. Enoyl-[acyl-carrier-protein] reductase (NADH) (n-C12:1) (EC 1.3.1.9), encoded by fabI [b1288].
- Cis-dodec-5-enoyl-[acyl-carrier protein] (n-C12:1) + H+ + Malonyl-[acyl-carrier protein] → 3-oxo-cis-myristol-7-eoyl-[acyl-carrier protein] + Acyl carrier protein + CO2 in the cytosol. 3-oxoacyl-[acyl-carrier-protein] synthase (n-C14:1) (EC 2.3.1.41), encoded by fabB [b2323].
- 3-oxo-cis-myristol-7-eoyl-[acyl-carrier protein] + H+ + NADPH → (R)-3-hydroxy-cis-myristol-7-eoyl-[acyl-carrier protein] + NADP+ in the cytosol. 3-oxoacyl-[acyl-carrier-protein] reductase (n-C14:1) (EC 1.1.1.100), encoded by fabG [b1093].
- (R)-3-hydroxy-cis-myristol-7-eoyl-[acyl-carrier protein] → H2O + Trans-3-cis-7-myristoleoyl-[acyl-carrier protein] in the cytosol. 3-hydroxyacyl-[acyl-carrier-protein] dehydratase (n-C14:1) (EC 4.2.1.61), encoded by fabA [b0954] or fabZ [b0180].
- H+ + NADH + Trans-3-cis-7-myristoleoyl-[acyl-carrier protein] → NAD+ + Cis-tetradec-7-enoyl-[acyl-carrier protein] (n-C14:1) in the cytosol. Enoyl-[acyl-carrier-protein] reductase (NADH) (n-C14:1) (EC 1.3.1.9), encoded by fabI [b1288].
- H+ + NADPH + Trans-3-cis-7-myristoleoyl-[acyl-carrier protein] → NADP+ + Cis-tetradec-7-enoyl-[acyl-carrier protein] (n-C14:1) in the cytosol. Enoyl-[acyl-carrier-protein] reductase (NADPH) (n-C14:1) (EC 1.3.1.10), encoded by fabI [b1288].
- H+ + NADPH + Trans-3-cis-5-dodecenoyl-[acyl-carrier protein] → Cis-dodec-5-enoyl-[acyl-carrier protein] (n-C12:1) + NADP+ in the cytosol. Enoyl-[acyl-carrier-protein] reductase (NADPH) (n-C12:1) (EC 1.3.1.10), encoded by fabI [b1288].
- H+ + NADPH + Trans-Oct-2-enoyl-[acyl-carrier protein] → NADP+ + Octanoyl-ACP (n-C8:0ACP) in the cytosol. Enoyl-[acyl-carrier-protein] reductase (NADPH) (n-C8:0) (EC 2.3.1.86), encoded by fabI [b1288].
- H+ + NADPH + Trans-Hex-2-enoyl-[acyl-carrier protein] → Hexanoyl-ACP (n-C6:0ACP) + NADP+ in the cytosol. Enoyl-[acyl-carrier-protein] reductase (NADPH) (n-C6:0) (EC 2.3.1.86), encoded by fabI [b1288].
- But-2-enoyl-[acyl-carrier protein] + H+ + NADPH → Butyryl-ACP (n-C4:0ACP) + NADP+ in the cytosol. Enoyl-[acyl-carrier-protein] reductase (NADPH) (n-C4:0) (EC 2.3.1.86), encoded by fabI [b1288].
- 2 D-Alanine + ATP ⇌ ADP + D-Alanyl-D-alanine + H+ + Phosphate in the cytosol. D-alanine-D-alanine ligase (reversible) (EC 6.3.2.4), encoded by ddlA [b0381] or ddlB [b0092].
- D-Alanyl-D-alanine + ATP + UDP-N-acetylmuramoyl-L-alanyl-D-gamma-glutamyl-meso-2,6-diaminopimelate → ADP + H+ + Phosphate + UDP-N-acetylmuramoyl-L-alanyl-D-glutamyl-meso-2,6-diaminopimeloyl-D-alanyl-D-alanine in the cytosol. UDP-N-acetylmuramoyl-L-alanyl-D-glutamyl-meso-2,6-diaminopimeloyl-D-alanyl-D-alanine synthetase (EC 6.3.2.10), encoded by murF [b0086].
- Undecaprenyl phosphate + UDP-N-acetylmuramoyl-L-alanyl-D-glutamyl-meso-2,6-diaminopimeloyl-D-alanyl-D-alanine → Undecaprenyl-diphospho-N-acetylmuramoyl-L-alanyl-D-glutamyl-meso-2,6-diaminopimeloyl-D-alanyl-D-alanine + UMP in the cytosol. Phospho-N-acetylmuramoyl-pentapeptide-transferase (meso-2,6-diaminopimelate) (EC 2.7.8.13), encoded by mraY [b0087].
- UDP-N-acetyl-D-glucosamine + Undecaprenyl-diphospho-N-acetylmuramoyl-L-alanyl-D-glutamyl-meso-2,6-diaminopimeloyl-D-alanyl-D-alanine → H+ + Undecaprenyl-diphospho-N-acetylmuramoyl-(N-acetylglucosamine)-L-ala-D-glu-meso-2,6-diaminopimeloyl-D-ala-D-ala + UDP in the cytosol. UDP-N-acetylglucosamine-N-acetylmuramyl-(pentapeptide)pyrophosphoryl-undecaprenol N-acetylglucosamine transferase (EC 2.4.1.227), encoded by murG [b0090].
- Undecaprenyl phosphate + UDPglucose ⇌ Undecaprenol-diphosphate-glucose + UMP in the cytosol. Undecaprenyl-phosphate glucose phosphotransferase, encoded by wcaJ [b2047].
- Ethanolamine → Acetaldehyde + Ammonium in the cytosol. Ethanolamine ammonia-lyase (EC 4.3.1.7), encoded by eutB [b2441] and eutC [b2440].
- ATP [cytosol] + CoA [cytosol] + Decanoate (n-C10:0) [periplasm] + H+ [periplasm] → AMP [cytosol] + Decanoyl-CoA (n-C10:0CoA) [cytosol] + H+ [cytosol] + Diphosphate [cytosol]. Fatty-acid-CoA ligase (decanoate transport via vectoral Co-A coupling), encoded by fadD [b1805] or fadK [b1701].
- Decanoyl-CoA (n-C10:0CoA) + H2O → CoA + Decanoate (n-C10:0) + H+ in the cytosol. Fatty-acid-CoA thioesterase (decanoate) (EC 3.1.2.2), encoded by tesB [b0452].
- ATP [cytosol] + CoA [cytosol] + Dodecanoate (n-C12:0) [periplasm] + H+ [periplasm] → AMP [cytosol] + Dodecanoyl-CoA (n-C12:0CoA) [cytosol] + H+ [cytosol] + Diphosphate [cytosol]. Fatty-acid-CoA ligase (dodecanoate transport via vectoral Co-A coupling), encoded by fadK [b1701] or fadD [b1805].
- Dodecanoyl-CoA (n-C12:0CoA) + H2O → CoA + Dodecanoate (n-C12:0) + H+ in the cytosol. Fatty-acid-CoA thioesterase (dodecanoate) (EC 3.1.2.2), encoded by tesB [b0452].
- ATP [cytosol] + CoA [cytosol] + H+ [periplasm] + Tetradecanoate (n-C14:0) [periplasm] → AMP [cytosol] + H+ [cytosol] + Diphosphate [cytosol] + Tetradecanoyl-CoA (n-C14:0CoA) [cytosol]. Fatty-acid-CoA ligase (tetradecanoate transport via vectoral Co-A coupling), encoded by fadK [b1701] or fadD [b1805].
- H2O + Tetradecanoyl-CoA (n-C14:0CoA) → CoA + H+ + Tetradecanoate (n-C14:0) in the cytosol. Fatty-acid-CoA thioesterase (tetradecanoate) (EC 3.1.2.2), encoded by tesB [b0452].
- ATP [cytosol] + CoA [cytosol] + H+ [periplasm] + Tetradecenoate (n-C14:1) [periplasm] → AMP [cytosol] + H+ [cytosol] + Diphosphate [cytosol] + Tetradecenoyl-CoA (n-C14:1CoA) [cytosol]. Fatty-acid-CoA ligase (tetradecenoate transport via vectoral Co-A coupling), encoded by fadK [b1701] or fadD [b1805].
- H2O + Tetradecenoyl-CoA (n-C14:1CoA) → CoA + H+ + Tetradecenoate (n-C14:1) in the cytosol. Fatty-acid-CoA thioesterase (tetradecenoate), encoded by tesB [b0452].
- ATP [cytosol] + CoA [cytosol] + H+ [periplasm] + Hexadecanoate (n-C16:0) [periplasm] → AMP [cytosol] + H+ [cytosol] + Palmitoyl-CoA (n-C16:0CoA) [cytosol] + Diphosphate [cytosol]. Fatty-acid-CoA ligase (hexadecanoate transport via vectoral Co-A coupling), encoded by fadK [b1701] or fadD [b1805].
- H2O + Palmitoyl-CoA (n-C16:0CoA) → CoA + H+ + Hexadecanoate (n-C16:0) in the cytosol. Fatty-acid-CoA thioesterase (hexadecanoate) (EC 3.1.2.2, 3.1.2.22), encoded by tesB [b0452].
- ATP [cytosol] + CoA [cytosol] + H+ [periplasm] + Hexadecenoate (n-C16:1) [periplasm] → AMP [cytosol] + H+ [cytosol] + Hexadecenoyl-CoA (n-C16:1CoA) [cytosol] + Diphosphate [cytosol]. Fatty-acid-CoA ligase (hexadecenoate transport via vectoral Co-A coupling), encoded by fadD [b1805] or fadK [b1701].
- H2O + Hexadecenoyl-CoA (n-C16:1CoA) → CoA + H+ + Hexadecenoate (n-C16:1) in the cytosol. Fatty-acid-CoA thioesterase (hexadecenoate), encoded by tesB [b0452].
- ATP [cytosol] + CoA [cytosol] + H+ [periplasm] + Octadecanoate (n-C18:0) [periplasm] → AMP [cytosol] + H+ [cytosol] + Diphosphate [cytosol] + Stearoyl-CoA (n-C18:0CoA) [cytosol]. Fatty-acid-CoA ligase (octadecanoate transport via vectoral Co-A coupling), encoded by fadK [b1701] or fadD [b1805].
- H2O + Stearoyl-CoA (n-C18:0CoA) → CoA + H+ + Octadecanoate (n-C18:0) in the cytosol. Fatty-acid-CoA thioesterase (octadecanoate) (EC 3.1.2.2), encoded by tesB [b0452].
- ATP [cytosol] + CoA [cytosol] + H+ [periplasm] + Octadecenoate (n-C18:1) [periplasm] → AMP [cytosol] + H+ [cytosol] + Octadecenoyl-CoA (n-C18:1CoA) [cytosol] + Diphosphate [cytosol]. Fatty-acid-CoA ligase (octadecenoate transport via vectoral Co-A coupling), encoded by fadD [b1805] or fadK [b1701].
- H2O + Octadecenoyl-CoA (n-C18:1CoA) → CoA + H+ + Octadecenoate (n-C18:1) in the cytosol. Fatty-acid-CoA thioesterase (octadecenoate), encoded by tesB [b0452].
- ATP [cytosol] + CoA [cytosol] + H+ [periplasm] + Hexanoate (n-C6:0) [periplasm] → AMP [cytosol] + H+ [cytosol] + Hexanoyl-CoA (n-C6:0CoA) [cytosol] + Diphosphate [cytosol]. Fatty-acid-CoA ligase (hexanoate transport via vectoral Co-A coupling), encoded by fadD [b1805] or fadK [b1701].
- H2O + Hexanoyl-CoA (n-C6:0CoA) → CoA + H+ + Hexanoate (n-C6:0) in the cytosol. Fatty-acid-CoA thioesterase (hexanoate), encoded by tesB [b0452].
- ATP [cytosol] + CoA [cytosol] + H+ [periplasm] + Octanoate (n-C8:0) [periplasm] → AMP [cytosol] + H+ [cytosol] + Octanoyl-CoA (n-C8:0CoA) [cytosol] + Diphosphate [cytosol]. Fatty-acid-CoA ligase (octanoate transport via vectoral Co-A coupling), encoded by fadD [b1805] or fadK [b1701].
- H2O + Octanoyl-CoA (n-C8:0CoA) → CoA + H+ + Octanoate (n-C8:0) in the cytosol. Fatty-acid-CoA thioesterase (octanoate), encoded by tesB [b0452].
- Acetyl-CoA + D-Glucosamine 1-phosphate → N-Acetyl-D-glucosamine 1-phosphate + CoA + H+ in the cytosol. Glucosamine-1-phosphate N-acetyltransferase (EC 2.3.1.157, 2.3.1.4), encoded by glmU [b3730].
- N-Acetyl-D-glucosamine 1-phosphate + H+ + UTP → Diphosphate + UDP-N-acetyl-D-glucosamine in the cytosol. UDP-N-acetylglucosamine diphosphorylase (EC 2.7.7.23), encoded by glmU [b3730].
- UDP-N-acetyl-D-glucosamine + Undecaprenyl phosphate → UMP + Undecaprenyl diphospho N-acetyl-glucosamine in the cytosol. UDP-N-acetylglucosamine:undecaprenylphosphate N-acetylglucosamine -1-phosphate transferase, encoded by wecA [b3784].
- UDP-N-acetyl-D-mannosaminouronate + Undecaprenyl diphospho N-acetyl-glucosamine → H+ + UDP + Undecaprenyl-diphospho-N-acetylglucosamine-N-acetylmannosaminuronate in the cytosol. UDP-N-acetyl-D-mannosaminuronic acid transferase (EC 2.4.1.180), encoded by rffM [b3794].
- DTDP-4-acetamido-4,6-dideoxy-D-galactose + Undecaprenyl-diphospho-N-acetylglucosamine-N-acetylmannosaminuronate → DTDP + H+ + Undecaprenyl-diphospho N-acetylglucosamine-N-acetylmannosaminuronate-N-acetamido-4,6-dideoxy-D-galactose in the cytosol. DTDP-N-4-acetamido-4,6-dideoxy-D-galactose transferase (EC 2.4.1.325), encoded by wecF [b4481].
- Poly-?-1,6-N-acetyl-D-glucosamine + UDP ⇌ UDP-N-acetyl-D-glucosamine in the cytosol. Poly-?-1,6-N-acetyl-D-glucosamine synthase, encoded by pgaD [b1021] and pgaC [b1022].
- UDP-N-acetyl-D-glucosamine ⇌ UDP-N-acetyl-D-mannosamine in the cytosol. UDP-N-acetylglucosamine 2-epimerase (EC 5.1.3.14), encoded by wecB [b3786].
- H2O + 2 NAD+ + UDP-N-acetyl-D-mannosamine → 3 H+ + 2 NADH + UDP-N-acetyl-D-mannosaminouronate in the cytosol. UDP-N-acetyl-D-mannosamine oxidoreductase (EC 1.1.1.336), encoded by wecC [b3787].
- Phosphoenolpyruvate + UDP-N-acetyl-D-glucosamine → Phosphate + UDP-N-acetyl-3-O-(1-carboxyvinyl)-D-glucosamine in the cytosol. UDP-N-acetylglucosamine 1-carboxyvinyltransferase (EC 2.5.1.7), encoded by murA [b3189].
- H+ + NADPH + UDP-N-acetyl-3-O-(1-carboxyvinyl)-D-glucosamine → NADP+ + UDP-N-acetylmuramate in the cytosol. UDP-N-acetylenolpyruvoylglucosamine reductase (EC 1.3.1.98), encoded by murB [b3972].
- L-Alanine + ATP + UDP-N-acetylmuramate → ADP + H+ + Phosphate + UDP-N-acetylmuramoyl-L-alanine in the cytosol. UDP-N-acetylmuramoyl-L-alanine synthetase (EC 6.3.2.8), encoded by murC [b0091].
- ATP + D-Glutamate + UDP-N-acetylmuramoyl-L-alanine → ADP + H+ + Phosphate + UDP-N-acetylmuramoyl-L-alanyl-D-glutamate in the cytosol. UDP-N-acetylmuramoyl-L-alanyl-D-glutamate synthetase (EC 6.3.2.9), encoded by murD [b0088].
- Meso-2,6-Diaminoheptanedioate + ATP + UDP-N-acetylmuramoyl-L-alanyl-D-glutamate → ADP + H+ + Phosphate + UDP-N-acetylmuramoyl-L-alanyl-D-gamma-glutamyl-meso-2,6-diaminopimelate in the cytosol. UDP-N-acetylmuramoyl-L-alanyl-D-glutamyl-meso-2,6-diaminopimelate synthetase (EC 6.3.2.13), encoded by murE [b0085].
- DTTP + D-Glucose 1-phosphate + H+ → DTDPglucose + Diphosphate in the cytosol. Glucose-1-phosphate thymidylyltransferase (EC 2.7.7.24), encoded by rfbA [b2039] or rffH [b3789].
- DTDPglucose → DTDP-4-dehydro-6-deoxy-D-glucose + H2O in the cytosol. DTDPglucose 4,6-dehydratase (EC 4.2.1.46), encoded by rffG [b3788] or rfbB [b2041].
- DTDP-4-dehydro-6-deoxy-D-glucose + L-Glutamate → 2-Oxoglutarate + DTDP-4-amino-4,6-dideoxy-D-galactose in the cytosol. DTDP-4-amino-4,6-dideoxy-D-glucose transaminase (EC 2.6.1.59), encoded by wecE [b3791].
- Acetyl-CoA + DTDP-4-amino-4,6-dideoxy-D-galactose → CoA + DTDP-4-acetamido-4,6-dideoxy-D-galactose + H+ in the cytosol. DTDP-4-amino-4,6-dideoxy-D-glucose acetyltransferase (EC 2.3.1.210), encoded by rffC [b3790].
- DTDP-4-dehydro-6-deoxy-D-glucose → DTDP-4-dehydro-6-deoxy-L-mannose in the cytosol. DTDP-4-dehydrorhamnose 3,5-epimerase (EC 5.1.3.13), encoded by rfbC [b2038].
- DTDP-4-dehydro-6-deoxy-L-mannose + H+ + NADPH → DTDP-L-rhamnose + NADP+ in the cytosol. DTDP-4-dehydrorhamnose reductase (EC 1.1.1.133), encoded by rfbD [b2040].
- D-Glucose 1-phosphate + H+ + UTP → Diphosphate + UDPglucose in the cytosol. UTP-glucose-1-phosphate uridylyltransferase (irreversible) (EC 2.7.7.64, 2.7.7.9), encoded by galU [b1236].
- H2O + 2 NAD+ + UDPglucose → 3 H+ + 2 NADH + UDP-D-glucuronate in the cytosol. UDPglucose 6-dehydrogenase (EC 1.1.1.22), encoded by ugd [b2028].
- D-Fructose 6-phosphate + L-Glutamine → D-Glucosamine 6-phosphate + L-Glutamate in the cytosol. Glutamine-fructose-6-phosphate transaminase (EC 2.6.1.16), encoded by glmS [b3729].
- D-Glucosamine 1-phosphate ⇌ D-Glucosamine 6-phosphate in the cytosol. Phosphoglucosamine mutase (EC 5.4.2.10), encoded by glmM [b3176].
- D-Glutamate ⇌ L-Glutamate in the cytosol. Glutamate racemase (EC 5.1.1.3), encoded by murI [b3967].
- 4-Deoxy-L-threo-5-hexosulose uronate → 2,5-Diketo-3-deoxy-D-gluconate in the cytosol. 5-keto-4-deoxyuronate isomerase, encoded by kduI [b2843].
- H2O + 1D-myo-Inositol 1-phosphate → Myo-Inositol + Phosphate in the cytosol. Myo-inositol 1-phosphatase (EC 3.1.3.25), encoded by suhB [b2533].
- H2O + Undecaprenyl diphosphate → H+ + Phosphate + Undecaprenyl phosphate in the cytosol. Undecaprenyl-diphosphatase, encoded by ybjG [b0841] or pgpB [b1278] or bacA [b3057].
- H2O + Undecaprenyl diphosphate → H+ + Phosphate + Undecaprenyl phosphate in the periplasm. Undecaprenyl-diphosphatase (periplasm), encoded by pgpB [b1278] or bacA [b3057] or ybjG [b0841].
- UDPgalactose → UDP-D-galacto-1,4-furanose in the cytosol. UDPgalactopyranose mutase (EC 5.4.99.9), encoded by glf [b2036].
- H2O + Isoprimeverose → D-Glucose + D-Xylose in the cytosol. ?-D-xyloside xylohydrolase, encoded by yicI [b3656].
- GDP-4-dehydro-6-deoxy-D-mannose → GDP-4-oxo-L-fucose in the cytosol. GDP-4-dehydro-6-deoxy-D-mannose epimerase (EC 5), encoded by fcl [b2052].
- GDP-4-oxo-L-fucose + H+ + NADPH → GDP-L-fucose + NADP+ in the cytosol. GDP-4-oxo-L-fucose reductase (EC 1.1.1.271), encoded by fcl [b2052].
- GDP-D-mannose + H2O → GDP + H+ + D-Mannose in the cytosol. GDP-mannose mannosyl hydrolase, encoded by gmm [b2051].
- GDP-D-mannose + H2O → GMP + 2 H+ + D-Mannose 1-phosphate in the cytosol. GDP-mannose phyrophosphatase (EC 3.6.1.-, 3.6.1.21), encoded by nudK [b2467].
- GDP + H+ + D-Mannose 1-phosphate → GDP-D-mannose + Phosphate in the cytosol. Mannose-1-phosphate guanylyltransferase (GDP) (EC 2.7.7.22), encoded by cpsB [b2049].
- GDP-D-mannose → GDP-4-dehydro-6-deoxy-D-mannose + H2O in the cytosol. GDP-D-mannose dehydratase (EC 4.2.1.47), encoded by gmd [b2053].

Subsystem: Cell Envelope Biosynthesis